Cardiolipin Biosynthesis CL(15:0/15:1(9Z)/16:0/24:0) (SMP0010789, PW011647)

Organism: Saccharomyces cerevisiae
Category: Metabolite Pathway / Metabolic

Description:
The biosynthesis of cardiolipin (CL) begins in the endoplasmic reticulum. Glycerone phosphate interacts with an NADPH resulting in the release of NADP and glycerol 3-phosphate. Glycerol 3-phosphate reacts with glycerol-3-phosphate O-acyltransferase resulting in the release of 1-acyl-sn-glycerol 3-phosphate (lysophosphatidic acid or LysoPA). The resulting compound reacts with an acyl-CoA via lysophosphatidate acyltransferase, resulting in the release of a phosphatidic acid (PA or 1,2-diacyl-sn-glycerol 3-phosphate). Phosphatidic acid is transported to the mitochondrial outer membrane. Once in, it gets transported into the mitochondrial inner membrane. The phosphatidic acid reacts with cytidine triphosphate through a phosphatidate cytidyltransferase resulting in the release of a CDP-diacylglycerol (CDP-DG). The resulting compound reacts with a glycerol 3-phosphate through a CDP-diacylglycerol-glycerol-3-phosphate 3-phosphatidyltransferase resulting in the release of cytidine monophosphate and phosphatidylglycerophosphate (PGP). PGP reacts with phosphatidylglycerophosphatase GEP4 resulting in the release of phosphatidylglycerol (PG). PG reacts with a CDP-DG through a cardiolipin synthase resulting in the release of CL and cytidine monophosphate. Cardiolipin remodelling begins with the removal of an acyl chain to form 1-monolysocardiolipin (1-MLCL) via the lipase Cld1p. This is followed by the enzyme Taz1p transferring an acyl chain from a phospholipid (e.g. phosphatidylcholine) to reform cardiolipin.

Reactions and transport:
1. Hydrogen Ion + Glycerone phosphate + NADPH => NADP + Glycerol 3-phosphate
2. (2E)-Hexadecenoyl-CoA + Glycerol 3-phosphate => Coenzyme A + 1-palmitoylglycerol 3-phosphate; enzyme: Glycerol-3-phosphate O-acyltransferase (GPT2, SCT1)
3. Palmityl-CoA + 1-palmitoylglycerol 3-phosphate => Coenzyme A + PA(15:0/15:1(9Z)); enzyme: oleoyl-CoA: lysophosphatidate acyltransferase (LOA1, ALE1, TGL4, SLC1, TGL5)
4. Transport: PA(15:0/15:1(9Z)) [Mitochondrial Outer Membrane] => PA(15:0/15:1(9Z)) [Inner Membrane]; transporter: Ups1/Mdm35p heterodimer (UPS1, MDM35)
5. Transport: PA(15:0/15:1(9Z)) [Endoplasmic Reticulum] => PA(15:0/15:1(9Z)) [Mitochondrial Outer Membrane]; transporter: ERMES COMPLEX (MMM1, MDM12, MDM10, MDM34)
6. PA(15:0/15:1(9Z)) + Cytidine triphosphate + Hydrogen Ion => CDP-DG(15:0/15:1(9Z)) + Pyrophosphate; enzyme: Phosphatidate cytidylyltransferase (CDS1, TAM41); EC 2.7.7.41
7. CDP-DG(15:0/15:1(9Z)) + Glycerol 3-phosphate => PGP(15:0/15:1(9Z)) + Cytidine monophosphate + Hydrogen Ion; enzyme: CDP-diacylglycerol--glycerol-3-phosphate 3-phosphatidyltransferase (PGS1); EC 2.7.8.5
8. PGP(15:0/15:1(9Z)) + Water => PG(15:0/15:1(9Z)) + Phosphate; enzyme: Phosphatidylglycerophosphatase GEP4, mitochondrial (GEP4); EC 3.1.3.27
9. PG(15:0/15:1(9Z)) + CDP-DG(16:0/24:0) => Cytidine monophosphate + Hydrogen Ion + CL(15:0/15:1(9Z)/16:0/24:0); enzyme: Cardiolipin synthase (CMP-forming) (CRD1); EC 2.7.8.41
10. CL(15:0/15:1(9Z)/16:0/24:0) => CL(15:0/15:1(9Z)/16:0/24:0) (the change is not specified)
11. CL(15:0/15:1(9Z)/16:0/24:0) => 1-MLCL(0:0/15:0/15:1(9Z)/16:0); enzyme: lipase Cldp1 (CENPK1137D_3078)
12. 1-MLCL(0:0/15:0/15:1(9Z)/16:0) => 2-MLCL(15:0/15:1(9Z)/16:0/0:0)
13. 2-MLCL(15:0/15:1(9Z)/16:0/0:0) => 2-MLCL(15:0/15:1(9Z)/16:0/0:0) (the change is not specified)
14. 2-MLCL(15:0/15:1(9Z)/16:0/0:0) => CL(15:0/15:1(9Z)/16:0/24:0); enzyme: transacylase Taz1p (CENPK1137D_1833)

Proteins:
Glycerol-3-phosphate O-acyltransferase 2 (GPT2, P36148); Glycerol-3-phosphate O-acyltransferase 1 (SCT1, P32784); acyl-CoA:lyso-phospholipid acyltransferase (ALE1, Q08548); Probable 1-acyl-sn-glycerol-3-phosphate acyltransferase (SLC1, P33333); Lipase 4 (TGL4, P36165); Lysophosphatidic acid:oleoyl-CoA acyltransferase 1 (LOA1, Q06508); Lipase 5 (TGL5, Q12043); CDP-diacylglycerol--glycerol-3-phosphate 3-phosphatidyltransferase (PGS1, P25578); Phosphatidate cytidylyltransferase, mitochondrial (TAM41, P53230); Phosphatidylglycerophosphatase GEP4, mitochondrial (GEP4, P38812); Protein UPS1, mitochondrial (UPS1, Q05776); Mitochondrial distribution and morphology protein 34 (MDM34, P53083); Phosphatidate cytidylyltransferase (CDS1, P38221); Mitochondrial distribution and morphology protein 35 (MDM35, O60200); Maintenance of mitochondrial morphology protein 1 (MMM1, P41800); Mitochondrial distribution and morphology protein 10 (MDM10, P18409); Mitochondrial distribution and morphology protein 12 (MDM12, Q92328); Cardiolipin synthase (CMP-forming) (CRD1, Q07560); lipase Cldp1 (CENPK1137D_3078, N1P9W4); transacylase Taz1p (CENPK1137D_1833, N1NWI7)

Metabolites:
(2E)-Hexadecenoyl-CoA; 1-MLCL(0:0/15:0/15:1(9Z)/16:0); 1-palmitoylglycerol 3-phosphate; 2-MLCL(15:0/15:1(9Z)/16:0/0:0); CDP-DG(15:0/15:1(9Z)); CDP-DG(16:0/24:0); CL(15:0/15:1(9Z)/16:0/24:0); Coenzyme A; Cytidine monophosphate; Cytidine triphosphate; Glycerol 3-phosphate; Glycerone phosphate; Hydrogen Ion; NADP; NADPH; PA(15:0/15:1(9Z)); PG(15:0/15:1(9Z)); PGP(15:0/15:1(9Z)); Palmityl-CoA; Phosphate; Pyrophosphate; Water

References:
PMID 8196651, PMID 7961476, PMID 15210723, PMID 7476212, PMID 8789261, PMID 9169874, PMID 11544256, PMID 8196765, PMID 24374639, PMID 7608137, PMID 1332308, PMID 8972579, PMID 8203164